Cardiolipin Biosynthesis CL(16:0/18:0/22:6(4Z,7Z,10Z,13Z,16Z,19Z)/16:0) (SMP0092615, PW093636)

Organism: Rattus norvegicus
Category: Metabolic

Description
Cardiolipin (CL) is an important component of the inner mitochondrial membrane where it constitutes about 20% of the total lipid composition. It is essential for the optimal function of numerous enzymes that are involved in mitochondrial energy metabolism (Wikipedia). Cardiolipin biosynthesis occurs mainly in the mitochondria, but there also exists an alternative synthesis route for CDP-diacylglycerol that takes place in the endoplasmic reticulum. This second route may supplement this pathway. All membrane-localized enzymes are coloured dark green in the image. First, dihydroxyacetone phosphate (or glycerone phosphate) from glycolysis is used by the cytosolic enzyme glycerol-3-phosphate dehydrogenase [NAD(+)] to synthesize sn-glycerol 3-phosphate. Second, the mitochondrial outer membrane enzyme glycerol-3-phosphate acyltransferase esterifies an acyl-group to the sn-1 position of sn-glycerol 3-phosphate to form 1-acyl-sn-glycerol 3-phosphate (lysophosphatidic acid or LPA). Third, the enzyme 1-acyl-sn-glycerol-3-phosphate acyltransferase converts LPA into phosphatidic acid (PA or 1,2-diacyl-sn-glycerol 3-phosphate) by esterifying an acyl-group to the sn-2 position of the glycerol backbone. PA is then transferred to the inner mitochondrial membrane to continue cardiolipin synthesis. Fourth, magnesium-dependent phosphatidate cytidylyltransferase catalyzes the conversion of PA into CDP-diacylglycerol. Fifth, CDP-diacylglycerol--glycerol-3-phosphate 3-phosphatidyltransferase synthesizes phosphatidylglycerophosphate (PGP). Sixth, phosphatidylglycerophosphatase and protein-tyrosine phosphatase dephosphorylates PGP to form phosphatidylglycerol (PG). Last, cardiolipin synthase catalyzes the synthesis of cardiolipin by transferring a phosphatidyl group from a second CDP-diacylglycerol to PG. It requires a divalent metal cation cofactor.

Reactions and transport
1. NADH + Dihydroxyacetone phosphate + Hydrogen Ion => NAD + Glycerol 3-phosphate; enzyme: Glycerol-3-phosphate dehydrogenase [NAD(+)], cytoplasmic (Gpd1l)
2. Palmityl-CoA + Glycerol 3-phosphate => Coenzyme A + LPA(16:0/0:0); enzyme: Glycerol-3-phosphate acyltransferase 2, mitochondrial (Gpat2)
3. Stearoyl-CoA + LPA(16:0/0:0) => Coenzyme A + PA(16:0/18:0); enzyme: 1-acylglycerol-3-phosphate O-acyltransferase 1
4. Transport: PA(16:0/18:0) [Mitochondrial Outer Membrane] => PA(16:0/18:0) [Mitochondrial Inner Membrane]
5. Cytidine triphosphate + PA(16:0/18:0) => CDP-DG(16:0/18:0) + Pyrophosphate; enzyme: Phosphatidate cytidylyltransferase (Cds2); EC 2.7.7.41
6. CDP-DG(16:0/18:0) + Glycerol 3-phosphate => Cytidine monophosphate + PGP(16:0/18:0); enzyme: CDP-diacylglycerol--glycerol-3-phosphate 3-phosphatidyltransferase (Pgs1); EC 2.7.8.5
7. Water + PGP(16:0/18:0) => PG(16:0/18:0) + Phosphate; enzyme: Phosphatidylglycerophosphatase and protein-tyrosine phosphatase 1 (Ptpmt1)
8. PG(16:0/18:0) + CDP-DG(22:6(4Z,7Z,10Z,13Z,16Z,19Z)/16:0) => Cytidine monophosphate + CL(16:0/18:0/22:6(4Z,7Z,10Z,13Z,16Z,19Z)/16:0); enzyme: Cardiolipin synthase (CMP-forming) (Crls1)

Linked pathways
Glycolysis via Dihydroxyacetone phosphate

Proteins
Phosphatidate cytidylyltransferase (Cds2, G3V8W2); Phosphatidylglycerophosphatase and protein-tyrosine phosphatase 1 (Ptpmt1, G3V7B6); CDP-diacylglycerol--glycerol-3-phosphate 3-phosphatidyltransferase (Pgs1, D4A5W8); Cardiolipin synthase (CMP-forming) (Crls1, Q5U2V5); Glycerol-3-phosphate dehydrogenase [NAD(+)] (Gpd1l, D3ZAP9); Glycerol-3-phosphate acyltransferase 2, mitochondrial (Gpat2, D3ZI76); 1-acylglycerol-3-phosphate O-acyltransferase 1

Metabolites
CDP-DG(16:0/18:0); CDP-DG(22:6(4Z,7Z,10Z,13Z,16Z,19Z)/16:0); CL(16:0/18:0/22:6(4Z,7Z,10Z,13Z,16Z,19Z)/16:0); Coenzyme A; Cytidine monophosphate; Cytidine triphosphate; Dihydroxyacetone phosphate; Glycerol 3-phosphate; Hydrogen Ion; LPA(16:0/0:0); NAD; NADH; PA(16:0/18:0); PG(16:0/18:0); PGP(16:0/18:0); Palmityl-CoA; Phosphate; Pyrophosphate; Stearoyl-CoA; Water